Pathway: Nicotinate and nicotinamide metabolism - Aeromonas hydrophila subsp. hydrophila AL09-71
KEGG pathway ahr00760
Organism: Aeromonas hydrophila subsp. hydrophila AL09-71 (Prokaryotes > Bacteria > other Gammaproteobacteria > Aeromonas)
Projected from a reference pathway through KEGG orthologs, so not all of it need apply to this organism.
Class: Metabolism > Metabolism of cofactors and vitamins

[NAD biosynthesis, aspartate => quinolinate => NAD (module M00115, complete in this genome)]
(1) L-Aspartate => Iminoaspartate. L-Aspartate + Oxygen <=> Iminoaspartate + Hydrogen peroxide (R00481, EC 1.4.3.16). Catalysed by L-aspartate oxidase: V428_04230.
(2) Iminoaspartate => Quinolinate. Quinolinate + 2 H2O + Orthophosphate <=> Iminoaspartate + Glycerone phosphate (R04292, EC 2.5.1.72). Catalysed by quinolinate synthase: V428_19890.
(3) Quinolinate => Nicotinate D-ribonucleotide. Nicotinate D-ribonucleotide + Diphosphate + CO2 <=> Quinolinate + 5-Phospho-alpha-D-ribose 1-diphosphate (R03348, EC 2.4.2.19). Catalysed by nicotinate-nucleotide pyrophosphorylase (carboxylating): V428_21365.
(4) Nicotinate D-ribonucleotide <=> Deamino-NAD+. ATP + Nicotinate D-ribonucleotide <=> Diphosphate + Deamino-NAD+ (R03005, EC 2.7.7.18). Catalysed by nicotinate-nucleotide adenylyltransferase: V428_18055.
(5) Deamino-NAD+ => NAD+. ATP + Deamino-NAD+ + L-Glutamine + H2O <=> AMP + Diphosphate + NAD+ + L-Glutamate (R00257, EC 6.3.5.1). Catalysed by NAD+ synthase (glutamine-hydrolysing): V428_03730.

[Further reactions]
* Succinate semialdehyde => Succinate. Succinate semialdehyde + NAD+ + H2O <=> Succinate + NADH + H+ (R00713, EC 1.2.1.16). Catalysed by succinate-semialdehyde dehydrogenase / glutarate-semialdehyde dehydrogenase: gabD (V428_16720).
* Succinate semialdehyde => Succinate. Succinate semialdehyde + NADP+ + H2O <=> Succinate + NADPH + H+ (R00714, EC 1.2.1.16, 1.2.1.79). Catalysed by succinate-semialdehyde dehydrogenase / glutarate-semialdehyde dehydrogenase: gabD.
* Nicotinate D-ribonucleotide <=> Nicotinate. Nicotinate D-ribonucleotide + Diphosphate + ADP + Orthophosphate <=> Nicotinate + 5-Phospho-alpha-D-ribose 1-diphosphate + ATP + H2O + H+ (R01724, EC 6.3.4.21). Catalysed by nicotinate phosphoribosyltransferase: V428_22930.
* Nicotinate D-ribonucleotide => Nicotinate D-ribonucleoside. Nicotinate D-ribonucleotide + H2O <=> Nicotinate D-ribonucleoside + Orthophosphate (R03346, EC 3.1.3.5). Catalysed by 5'-nucleotidase: V428_10650, V428_17580; 5'-nucleotidase: V428_14565; 5'/3'-nucleotidase: V428_04395; 5'-nucleotidase / UDP-sugar diphosphatase: V428_05600.
* Nicotinate D-ribonucleoside <=> Nicotinate. Nicotinate D-ribonucleoside + Orthophosphate <=> Nicotinate + alpha-D-Ribose 1-phosphate + H+ (R02295, EC 2.4.2.1). Catalysed by purine-nucleoside phosphorylase: V428_05350; purine-nucleoside phosphorylase: deoD (V428_16790), deoD (V428_20200).
* Deamino-NAD+ => Nicotinate D-ribonucleotide. Deamino-NAD+ + H2O <=> AMP + Nicotinate D-ribonucleotide (R03004, EC 3.6.1.22, 3.6.1.9). Catalysed by NAD+ diphosphatase: nudC (V428_04150); nucleoside triphosphate diphosphatase: mazG (V428_04360).
* Nicotinamide => Nicotinate. Nicotinamide + H2O <=> Nicotinate + Ammonia (R01268, EC 3.5.1.19). Catalysed by nicotinamidase/pyrazinamidase: V428_22925.
* NAD+ => Nicotinamide D-ribonucleotide. NAD+ + H2O <=> AMP + Nicotinamide D-ribonucleotide (R00103, EC 3.6.1.22, 3.6.1.9). Catalysed by NAD+ diphosphatase: nudC; nucleoside triphosphate diphosphatase: mazG.
* Nicotinamide D-ribonucleotide <=> NAD+. ATP + Nicotinamide D-ribonucleotide <=> Diphosphate + NAD+ (R00137, EC 2.7.7.18). Catalysed by nicotinate-nucleotide adenylyltransferase: V428_18055.
* NAD+ => NADP+. ATP + NAD+ <=> ADP + NADP+ (R00104, EC 2.7.1.23). Catalysed by NAD+ kinase: ppnK (V428_16645).
* NAD+ => Nicotinamide. NAD+ + Histone N6-acetyl-L-lysine + H2O <=> Nicotinamide + Histone-L-lysine + O-Acetyl-ADP-ribose + H+ (R10633, EC 2.3.1.286). Catalysed by NAD-dependent protein deacetylase/lipoamidase: V428_11700.
* NAD+ => Nicotinamide. NAD+ + Protein N6-acetyl-L-lysine + H2O <=> Nicotinamide + Protein lysine + O-Acetyl-ADP-ribose + H+ (R10634, EC 2.3.1.286). Catalysed by NAD-dependent protein deacetylase/lipoamidase: V428_11700.
* NAD+ <=> NADP+. NADPH + NAD+ + H+ <=> NADP+ + NADH + H+ (R13176, EC 7.1.1.1). Catalysed by proton-translocating NAD(P)+ transhydrogenase subunit alpha: pntA (V428_22455); proton-translocating NAD(P)+ transhydrogenase subunit beta: pntB (V428_22450).
* Nicotinamide D-ribonucleotide => Nicotinate D-ribonucleotide. Nicotinamide D-ribonucleotide + H2O <=> Nicotinate D-ribonucleotide + Ammonia (R02322, EC 3.5.1.42). Catalysed by nicotinamide-nucleotide amidase: V428_20595.
* Nicotinamide D-ribonucleotide => Nicotinamide-beta-riboside. Nicotinamide D-ribonucleotide + H2O <=> Nicotinamide-beta-riboside + Orthophosphate (R02323, EC 3.1.3.5). Catalysed by 5'-nucleotidase: V428_10650, V428_17580; 5'-nucleotidase: V428_14565; 5'/3'-nucleotidase: V428_04395; 5'-nucleotidase / UDP-sugar diphosphatase: V428_05600.
* Nicotinamide-beta-riboside <=> Nicotinamide. Nicotinamide-beta-riboside + Orthophosphate <=> Nicotinamide + alpha-D-Ribose 1-phosphate (R02294, EC 2.4.2.1). Catalysed by purine-nucleoside phosphorylase: V428_05350; purine-nucleoside phosphorylase: deoD.

[Modules complete in this genome]
* NAD biosynthesis, aspartate => quinolinate => NAD (M00115)
